Dialister_succinatiphilus (ChildrenGutMicrobialGEMs): Alanine, aspartate and glutamate metabolism
Organism: Dialister succinatiphilus
10 reactions.

1. L-Asparagine amidohydrolase, EC 3.5.1.1
   H2O + L-Asparagine <=> L-Aspartate + NH3  (cyrosol)

2. L-Aspartate:2-oxoglutarate aminotransferase, EC 2.6.1.1
   L-Aspartate + 2-Oxoglutarate <=> L-Glutamate + Oxaloacetate  (cyrosol)

3. L-Glutamate:ammonia ligase (ADP-forming), EC 6.3.1.2
   ATP + L-Glutamate + NH3 => H+ + Phosphate + ADP + L-Glutamine  (cyrosol)

4. L-Glutamine:D-fructose-6-phosphate aminotransferase (hexose, EC 2.6.1.16
   D-fructose-6-phosphate + L-Glutamine <=> L-Glutamate + D-Glucosamine phosphate  (cyrosol)

5. L-Glutamate:NADP+ oxidoreductase (transaminating), EC 1.4.1.13
   NADP + 2 L-Glutamate <=> H+ + NADPH + L-Glutamine + 2-Oxoglutarate  (cyrosol)

6. L-Glutamate:NADP+ oxidoreductase (deaminating), EC 1.4.1.3
   H2O + NADP + L-Glutamate <=> H+ + NADPH + NH3 + 2-Oxoglutarate  (cyrosol)

7. L-Glutamate:NAD+ oxidoreductase (deaminating), EC 1.4.1.2
   NAD + H2O + L-Glutamate <=> H+ + NADH + NH3 + 2-Oxoglutarate  (cyrosol)

8. L-Citrulline:L-aspartate ligase (AMP-forming), EC 6.3.4.5
   ATP + L-Aspartate + Citrulline <=> PPi + L-Argininosuccinate + AMP  (cyrosol)

9. N-(L-Argininosuccinate) arginie-lyase, EC 4.3.2.1
   L-Argininosuccinate <=> Fumarate + L-Arginine  (cyrosol)

10. L-Aspartate ammonia-lyase, EC 3.5.1.38
   L-Aspartate <=> Fumarate + NH3  (cyrosol)